AGORA2 Enterobacter cloacae EcWSU1: CoA synthesis
Organism: Enterobacter cloacae EcWSU1
13 reactions and 12 genes.

1. ATP:Pantothenate 4-Phosphotransferase (r0578), EC 2.7.1.33
   ATP + pantetheine ⇌ ADP + H+ + Pantetheine 4-phosphate  (cytosol)
   Genes: 1045856.3.191_8.peg

2. Phosphopantetheine Adenylyltransferase (Ec 2.7.7.3) (PTPAT)
   ATP + H+ + Pantetheine 4-phosphate → Dephospho-CoA + Diphosphate  (cytosol)
   Genes: 1045856.3.97_15.peg

3. Dephospho Coenzyme A Kinase (DPCOAK), EC 2.7.1.24
   ATP + Dephospho-CoA → ADP + CoA + H+  (cytosol)
   Genes: 1045856.3.699_12.peg

4. 2 dehydropantoate formaldehyde lyase 3 methyl 2 oxobutanoate forming (2DHPL)
   2-Dehydropantoate ⇌ 3-methyl-2-oxobutanoate + formaldehyde  (cytosol)
   Genes: g.23417.CDS.559

5. 3-methyl-2-oxobutanoate hydroxymethyltransferase (MOHMT), EC 2.1.2.11
   3-methyl-2-oxobutanoate + H2O + 5,10-Methylenetetrahydrofolate → 2-Dehydropantoate + 5,6,7,8-Tetrahydrofolate  (cytosol)
   Genes: 1045856.3.732.peg

6. 2-dehydropantoate 2-reductase (DPR), EC 1.1.1.169
   2-Dehydropantoate + H+ + NADPH → NADP+ + (R)-Pantoate  (cytosol)
   Genes: 1045856.3.1041.peg or 1045856.3.916.peg

7. pantothenate synthase (PANTS), EC 6.3.2.1
   beta-alanine + ATP + (R)-Pantoate → AMP + H+ + (R)-Pantothenate + Diphosphate  (cytosol)
   Genes: 1045856.3.731.peg

8. Pantothenate Kinase (PNTK), EC 2.7.1.33
   ATP + (R)-Pantothenate → D-4-Phosphopantothenate + ADP + H+  (cytosol)
   Genes: 1045856.3.191_8.peg

9. Phosphopantothenate-Cysteine Ligase (PPNCL3), EC 6.3.2.-, 6.3.2.5
   D-4-Phosphopantothenate + ATP + L-cysteine → N-((R)-4-Phosphopantothenoyl)-L-cysteine + AMP + H+ + Diphosphate  (cytosol)
   Genes: 1045856.3.peg.92

10. Phosphopantothenoylcysteine Decarboxylase (PPCDC), EC 4.1.1.36
   N-((R)-4-Phosphopantothenoyl)-L-cysteine + H+ → CO2 + Pantetheine 4-phosphate  (cytosol)
   Genes: 1045856.3.92.peg

11. (R)-4-Phosphopantothenate:L-Cysteine Ligase Ec:6.3.2.5 (r0671)
   D-4-Phosphopantothenate + CTP + L-cysteine → N-((R)-4-Phosphopantothenoyl)-L-cysteine + CMP + H+ + Diphosphate  (cytosol)
   Genes: 1045856.3.92.peg

12. acyl-carrier protein synthase (ACPS1), EC 2.7.8.7
   apoprotein + CoA → acyl carrier protein + H+ + adenosine 3,5-bismonophosphate(4-)  (cytosol)
   Genes: g.23417.CDS.3107

13. [acyl-carrier-protein] phosphodiesterase (ACPpds), EC 3.1.4.14
   acyl carrier protein + H2O → apoprotein + H+ + Pantetheine 4-phosphate  (cytosol)
   Genes: g.23417.CDS.191

Genes: g.23417.CDS.559, g.23417.CDS.3107, g.23417.CDS.191, 1045856.3.699_12.peg, 1045856.3.1041.peg, 1045856.3.916.peg, 1045856.3.732.peg, 1045856.3.731.peg, 1045856.3.191_8.peg, 1045856.3.92.peg, 1045856.3.peg.92, 1045856.3.97_15.peg